Exchange in Chlamydomonas reinhardtii
Subsystem of Chang2011_MetabolicNetworkReconstruction_ChlamydomonasReinhardtii (WiFuchs/cvmax), a genome-scale metabolic model of Chlamydomonas reinhardtii. It holds 45 reactions.

Boundary reactions, extra-organism, both ways: H+; H2O; O2; CO2; Acetate.
Boundary reactions, extra-organism, enters the system: Phosphate; Ammonium; Nitrate; Sulfate; Fe2+; Fe3+; Magnesium; Sodium; photon (380 to 750 nm, visible spectrum).
Boundary reactions, extra-organism, closed by default: Bicarbonate; D-Ribose; Nitrite; L-Histidine; Urea; acetamide; Guanine; Adenine; Allantoate; Allantoin; Hypoxanthine; L-Ornithine; L-Glutamine; Urate; L-Leucine; L-Arginine; HSO3-; Sulfur; Selenite; D-Lactate; 6-Mercaptopurine; Thioguanine; Tegafur; 5-Fluorouracil; Citalopram; Lidocaine.
Boundary reactions, extra-organism, leaves the system: Ethanol; Formate; H2; Glycolate; Succinate.